Lactobacillus sp. HMSC064F12 (Tjmoutinho/Lactobacillus): Glyoxylate and dicarboxylate metabolism
Organism: Lactobacillus sp. HMSC064F12
8 reactions and 11 genes.
The model file names no subsystems; reactions are grouped by the subsystem or pathway that their identifiers have in BiGG, VMH, KEGG or MetaCyc, so a group may be only a fragment of its pathway.

reaction | equation | compartment | EC | gene rule | PMID
(R)-Glycerate:NAD+ oxidoreductase | NAD + Glycerate <-> NADH + H+ + Tartronate semialdehyde | cytosol | 1.1.1.60 | 1715146_._3_._peg_._897 or 1715146_._3_._peg_._897 | -
(R)-Glycerate:NADP+ oxidoreductase | NADP + Glycerate <-> NADPH + H+ + Tartronate semialdehyde | cytosol | 1.1.1.60 | 1715146_._3_._peg_._897 or 1715146_._3_._peg_._897 | -
glycine synthase | NAD + Glycine + Tetrahydrofolate <-> NADH + CO2 + NH3 + 5-10-Methylenetetrahydrofolate | cytosol | 1.4.4.2, 1.8.1.4, 2.1.2.10 | 1715146_._3_._peg_._1613 | -
4-hydroxy-2-oxoglutarate glyoxylate-lyase (pyruvate-forming) | 4-Hydroxy-2-oxoglutarate <-> Pyruvate + Glyoxalate | cytosol | 4.1.3.16, 4.1.3.42 | ((1715146_._3_._peg_._1093 or 1715146_._3_._peg_._1101 or 1715146_._3_._peg_._1850 or 1715146_._3_._peg_._1891 or 1715146_._3_._peg_._1892) and (1715146_._3_._peg_._1101 or 1715146_._3_._peg_._1850 or 1715146_._3_._peg_._1891)) or (1715146_._3_._peg_._1101 or 1715146_._3_._peg_._1850 or 1715146_._3_._peg_._1891) | -
Glycolate:NADP+ oxidoreductase | NADP + Glycolate <-> NADPH + Glyoxalate + H+ | cytosol | 1.1.1.26, 1.1.1.79 | 1715146_._3_._peg_._840 and 1715146_._3_._peg_._840 | -
Glycolate:NAD+ oxidoreductase | NAD + Glycolate <-> NADH + Glyoxalate + H+ | cytosol | 1.1.1.26, 1.1.1.29, 1.1.99.14 | (1715146_._3_._peg_._840 and 1715146_._3_._peg_._840) or 1715146_._3_._peg_._840 | -
2-Phosphoglycolate phosphohydrolase | H2O + 2-Phosphoglycolate -> Phosphate + Glycolate | cytosol | 3.1.3.18 | 1715146_._3_._peg_._1291 | -
hydroxypyruvate carboxy-lyase (glycolaldehyde-forming) | H+ + Hydroxypyruvate <-> CO2 + Glycolaldehyde | cytosol | 4.1.1.40 | 1715146_._3_._peg_._2053 or 1715146_._3_._peg_._2054 | -

Genes: 1715146_._3_._peg_._897, 1715146_._3_._peg_._840, 1715146_._3_._peg_._1613, 1715146_._3_._peg_._1093, 1715146_._3_._peg_._1101, 1715146_._3_._peg_._1850, 1715146_._3_._peg_._1891, 1715146_._3_._peg_._1892, 1715146_._3_._peg_._1291, 1715146_._3_._peg_._2053, 1715146_._3_._peg_._2054